GCA_000828055.2 (dienerlab/2026_strain_course): L-phenylalanine degradation II (anaerobic)
Organism: an organism or community that the file does not name
13 reactions and 21 genes.

1. Phenylacetaldehyde:NAD+ oxidoreductase, EC 1.2.1.39
   H2O + NAD + alpha-Tolualdehyde ⇌ H+ + NADH + PACT  (cytosol)
   Genes: CP010523_2_1108 or CP010523_2_1277 or CP010523_2_2298 or CP010523_2_2304 or CP010523_2_2598 or CP010523_2_2751 or CP010523_2_2806 or CP010523_2_3358 or CP010523_2_3364 or CP010523_2_3783 or CP010523_2_3837 or CP010523_2_4123 or CP010523_2_4450 or CP010523_2_4470 or CP010523_2_4575

2. L-Aspartate:2-oxoglutarate aminotransferase, EC 2.6.1.1, 2.6.1.57, 2.6.1.27
   2-Oxoglutarate + L-Aspartate ⇌ L-Glutamate + Oxaloacetate  (cytosol)
   Genes: CP010523_2_1748 or CP010523_2_2829 or CP010523_2_3126 or CP010523_2_3417 or CP010523_2_4799 or CP010523_2_4952

3. L-Tryptophan:2-oxoglutarate aminotransferase, EC 2.6.1.1, 2.6.1.57, 2.6.1.27
   2-Oxoglutarate + L-Tryptophan ⇌ L-Glutamate + Indolepyruvate  (cytosol)
   Genes: CP010523_2_1748 or CP010523_2_2829 or CP010523_2_3126 or CP010523_2_3417 or CP010523_2_4799 or CP010523_2_4952

4. L-Phenylalanine:2-oxoglutarate aminotransferase, EC 2.6.1.1, 2.6.1.57, 2.6.1.27
   2-Oxoglutarate + L-Phenylalanine ⇌ L-Glutamate + Phenylpyruvate  (cytosol)
   Genes: CP010523_2_1748 or CP010523_2_2829 or CP010523_2_3126 or CP010523_2_3417 or CP010523_2_4799 or CP010523_2_4952

5. L-Tyrosine:2-oxoglutarate aminotransferase, EC 2.6.1.1, 2.6.1.57, 2.6.1.27
   2-Oxoglutarate + L-Tyrosine ⇌ L-Glutamate + p-hydroxyphenylpyruvate  (cytosol)
   Genes: CP010523_2_1748 or CP010523_2_2829 or CP010523_2_3126 or CP010523_2_3417 or CP010523_2_4799 or CP010523_2_4952

6. L-Cysteine:2-oxoglutarate aminotransferase, EC 2.6.1.1, 2.6.1.57, 2.6.1.27
   2-Oxoglutarate + L-Cysteine ⇌ L-Glutamate + Mercaptopyruvate  (cytosol)
   Genes: CP010523_2_1748 or CP010523_2_2829 or CP010523_2_3126 or CP010523_2_3417 or CP010523_2_4799 or CP010523_2_4952

7. L-Cysteate:2-oxoglutarate aminotransferase, EC 2.6.1.1, 2.6.1.57, 2.6.1.27
   2-Oxoglutarate + L-Cysteate ⇌ L-Glutamate + 3-Sulfopyruvate  (cytosol)
   Genes: CP010523_2_1748 or CP010523_2_2829 or CP010523_2_3126 or CP010523_2_3417 or CP010523_2_4799 or CP010523_2_4952

8. 3-Sulfino-L-alanine:2-oxoglutarate aminotransferase, EC 2.6.1.1, 2.6.1.57, 2.6.1.27
   2-Oxoglutarate + 3-Sulfinoalanine ⇌ L-Glutamate + 3-Sulfinopyruvate  (cytosol)
   Genes: CP010523_2_1748 or CP010523_2_2829 or CP010523_2_3126 or CP010523_2_3417 or CP010523_2_4799 or CP010523_2_4952

9. 5-Hydroxy-L-tryptophan:2-oxoglutarate aminotransferase, EC 2.6.1.1, 2.6.1.57, 2.6.1.27
   2-Oxoglutarate + 5-Hydroxy-L-tryptophan ⇌ L-Glutamate + 5-Hydroxyindolepyruvate  (cytosol)
   Genes: CP010523_2_1748 or CP010523_2_2829 or CP010523_2_3126 or CP010523_2_3417 or CP010523_2_4799 or CP010523_2_4952

10. 2-keto-4-methylthiobutyrate transamination, EC 2.6.1.1, 2.6.1.57, 2.6.1.27
   L-Glutamate + 4-methylthio 2-oxobutyrate ⇌ 2-Oxoglutarate + L-Methionine  (cytosol)
   Genes: CP010523_2_1748 or CP010523_2_2829 or CP010523_2_3126 or CP010523_2_3417 or CP010523_2_4799 or CP010523_2_4952

11. L-erythro-4-Hydroxyglutamate:2-oxoglutarate aminotransferase, EC 2.6.1.1, 2.6.1.57, 2.6.1.27
   2-Oxoglutarate + (2S,4R)-2-amino-4-hydroxypentanedioate ⇌ L-Glutamate + (2R)-2-hydroxy-4-oxopentanedioate  (cytosol)
   Genes: CP010523_2_1748 or CP010523_2_2829 or CP010523_2_3126 or CP010523_2_3417 or CP010523_2_4799 or CP010523_2_4952

12. 3-(indol-3-yl)pyruvate carboxy-lyase [(2-indol-3-yl)acetaldehyde-forming], EC 4.1.1.74
   H+ + Indolepyruvate → CO2 + Indoleacetaldehyde  (cytosol)

13. L-arogenate:2-oxoglutarate aminotransferase, EC 2.6.1.1, 2.6.1.57, 2.6.1.27
   Oxaloacetate + Pretyrosine ⇌ L-Aspartate + Prephenate  (cytosol)
   Genes: CP010523_2_1748 or CP010523_2_2829 or CP010523_2_3126 or CP010523_2_3417 or CP010523_2_4799 or CP010523_2_4952

Genes: CP010523_2_1748, CP010523_2_2829, CP010523_2_3126, CP010523_2_3417, CP010523_2_4799, CP010523_2_4952, CP010523_2_1108, CP010523_2_1277, CP010523_2_2298, CP010523_2_2304, CP010523_2_2598, CP010523_2_2751, CP010523_2_2806, CP010523_2_3358, CP010523_2_3364, CP010523_2_3783, CP010523_2_3837, CP010523_2_4123, CP010523_2_4450, CP010523_2_4470, CP010523_2_4575